Ubiquinone and other terpenoid-quinone biosynthesis in Clostridium botulinum Ba4 str 657
Subsystem of AGORA2 Clostridium botulinum Ba4 str 657, a genome-scale metabolic model of Clostridium botulinum Ba4 str 657, version 2.01. It holds 16 reactions and 2 genes.

- 2-Demethylmenaquinone 8 + S-Adenosyl-L-methionine <=> S-Adenosyl-L-homocysteine + H+ + Menaquinone 8 in the cytosol. S-adenosylmethione:2-demthylmenaquinone methyltransferase (menaquinone 8), encoded by 515621.3.1050.peg.
- chorismate => 4-hydroxybenzoate + Pyruvate in the cytosol. Chorismate pyruvate lyase (EC 4.1.3.40), no gene assigned.
- 4-hydroxybenzoate + all-trans-Octaprenyl diphosphate => 3-Octaprenyl-4-hydroxybenzoate + Diphosphate in the cytosol. Hydroxybenzoate octaprenyltransferase (EC 2.5.1.39), no gene assigned.
- 3-Octaprenyl-4-hydroxybenzoate + H+ => 2-Octaprenylphenol + CO2 in the cytosol. Octaprenyl-hydroxybenzoate decarboxylase (EC 4.1.1.-), encoded by WP_003361123.1.
- 2-Octaprenylphenol + 2 ATP + 3 H2O + NAD+ => 2-Octaprenyl-6-hydroxyphenol + 2 ADP + 3 H+ + NADH + 2 phosphate in the cytosol. 2-Octaprenylphenol hydroxylase (anaerobic), no gene assigned.
- 2-Octaprenyl-6-hydroxyphenol + S-Adenosyl-L-methionine => 2-Octaprenyl-6-methoxyphenol + S-Adenosyl-L-homocysteine + H+ in the cytosol. 2-octaprenyl-6-hydroxyphenol methylase (EC 2.1.1.222, 2.1.1.64), no gene assigned.
- 2-Octaprenyl-6-methoxyphenol + 2 ATP + 3 H2O + NAD+ => 2-Octaprenyl-6-methoxy-1,4-benzoquinol + 2 ADP + 3 H+ + NADH + 2 phosphate in the cytosol. 2-octaprenyl-6-methoxyphenol hydroxylase (anaerobic) (EC 1.14.13.-), no gene assigned.
- 2-Octaprenyl-6-methoxy-1,4-benzoquinol + S-Adenosyl-L-methionine => 2-Octaprenyl-3-methyl-6-methoxy- 1,4-benzoquinol + S-Adenosyl-L-homocysteine + H+ in the cytosol. 2-Octaprenyl-6-methoxy-benzoquinol methylase (EC 2.1.1.201), no gene assigned.
- 2-Octaprenyl-3-methyl-6-methoxy- 1,4-benzoquinol + 2 ATP + 3 H2O + NAD+ => 2-Octaprenyl-3-methyl-5-hydroxy-6-methoxy-1,4-benzoquinol + 2 ADP + 3 H+ + NADH + 2 phosphate in the cytosol. 2-Octaprenyl-3-methyl-6-methoxy-1,4-benzoquinol hydroxylase (anaerobic) (EC 1.14.13.-), no gene assigned.
- 2-Octaprenyl-3-methyl-5-hydroxy-6-methoxy-1,4-benzoquinol + S-Adenosyl-L-methionine => S-Adenosyl-L-homocysteine + H+ + Ubiquinol-8 in the cytosol. 3-Dimethylubiquinonol 3-methyltransferase (EC 2.1.1.64), no gene assigned.
- 2-Oxoglutarate + H+ + Isochorismate <=> 2-Succinyl-6-hydroxy-2,4-cyclohexadiene-1-carboxylate + CO2 + Pyruvate in the cytosol. 2 succinyl 6 hydroxy 2 4 cyclohexadiene 1 carboxylate synthase (EC 4.2.99.20, 2.2.1.9), no gene assigned.
- 2-Succinyl-6-hydroxy-2,4-cyclohexadiene-1-carboxylate => H2O + o-Succinylbenzoate in the cytosol. O-succinylbenzoate-CoA synthase (EC 4.2.1.-), no gene assigned.
- ATP + CoA + o-Succinylbenzoate => AMP + Diphosphate + O-Succinylbenzoyl-CoA in the cytosol. o-succinylbenzoate-CoA ligase (EC 6.2.1.26), no gene assigned.
- O-Succinylbenzoyl-CoA => CoA + 1,4-Dihydroxy-2-naphthoate in the cytosol. naphthoate synthase (EC 4.1.3.36), no gene assigned.
- 1,4-Dihydroxy-2-naphthoate + H+ + all-trans-Octaprenyl diphosphate => 2-Demethylmenaquinol 8 + CO2 + Diphosphate in the cytosol. 1,4-dihydroxy-2-naphthoate octaprenyltransferase (EC 2.5.1.74), no gene assigned.
- chorismate <=> Isochorismate in the cytosol. isochorismate synthase (EC 5.4.99.6), no gene assigned.